One subsystem of AGORA2 Carnobacterium maltaromaticum DSM 20342, a genome-scale metabolic model of Carnobacterium maltaromaticum DSM 20342, version 2.01: 6 reactions and 10 genes.

reaction | equation | compartment | EC | gene rule | PMID
D-Fructose 1-Phosphate D-Glyceraldehyde-3-Phosphate-Lyase | D-Fructose 1-phosphate <=> Dihydroxyacetone phosphate + D-Glyceraldehyde | cytosol | 4.1.2.13 | BR77_RS10115 or BR77_RS00490 | -
Hexokinase (D-Mannose:ATP) | ATP + D-Mannose => ADP + proton + D-Mannose 6-phosphate | cytosol | 2.7.1.1, 2.7.1.7 | - | -
Mannose-6-Phosphate Isomerase | D-Mannose 6-phosphate <=> D-Fructose 6-phosphate | cytosol | 5.3.1.8 | BR77_RS07425 or BR77_RS17475 or BR77_RS17795 | -
mannitol-1-phosphate 5-dehydrogenase | D-Mannitol 1-phosphate + Nicotinamide adenine dinucleotide <=> D-Fructose 6-phosphate + proton + Nicotinamide adenine dinucleotide - reduced | cytosol | 1.1.1.17 | BR77_RS02235 | -
Phosphomannomutase | D-Mannose 1-phosphate <=> D-Mannose 6-phosphate | cytosol | 5.4.2.8 | BR77_RS05520 or BR77_RS15230 | -
Hexokinase (D-Fructose:ATP) | ATP + D-Fructose => ADP + D-Fructose 6-phosphate + proton | cytosol | 2.7.1.1, 2.7.1.4 | BR77_RS11155 or BR77_RS06285 | -

Genes: BR77_RS10115, BR77_RS00490, BR77_RS11155, BR77_RS06285, BR77_RS02235, BR77_RS07425, BR77_RS17475, BR77_RS17795, BR77_RS05520, BR77_RS15230

Subsystem: Fructose and mannose metabolism